One subsystem of bin_155 (David-Lee86/min-com-choc), a genome-scale metabolic model of an organism or community that the file does not name: 9 reactions and 17 genes.

- (S)-malate + NAD+ <-> oxaloacetate + NADH + H+ in the cytosol. (S)-malate:NAD+ oxidoreductase, encoded by (bin_155_contig205_5343_5687_+) or (bin_155_contig205_5688_5918_+) or (bin_155_contig205_5060_5200_+).
- acetyl-CoA + H2O + oxaloacetate -> citrate + coenzyme A + H+ in the cytosol. Citrate oxaloacetate-lyase ((pro-3S)-CH2COO- -> acetyl-CoA), encoded by (bin_155_contig981_3_167_-) or (bin_155_contig981_596_733_-) or (bin_155_contig981_768_1010_-).
- citrate <-> cis-aconitate + H2O in the cytosol. citrate hydro-lyase, no gene assigned.
- cis-aconitate + H2O <-> D-threo-isocitrate in the cytosol. cis-aconitate hydratase, no gene assigned.
- D-threo-isocitrate + NAD+ -> 2-oxoglutarate + CO2 + NADH in the cytosol. Beta-ketoglutaric-isocitric carboxylase, encoded by (bin_155_contig453_1121_1246_-) or (bin_155_contig400_953_1258_-) or (bin_155_contig400_569_781_-).
- 2-oxoglutarate + coenzyme A + NAD+ -> succinyl-CoA + CO2 + NADH in the cytosol. 2-oxoglutarate dehydrogenase complex, no gene assigned.
- succinate + coenzyme A + ATP <-> succinyl-CoA + ADP + phosphate in the cytosol. Succinate:CoA ligase (ADP-forming), no gene assigned.
- an electron-transfer quinone + succinate <-> an electron-transfer quinol + fumarate in the cytosol. succinate dehydrogenase (ubiquinone), encoded by (bin_155_contig340_1331_1765_+) or (bin_155_contig574_2264_2512_-) or (bin_155_contig574_1713_2147_-) or (bin_155_contig34_3_128_+) or (bin_155_contig34_149_853_+) or (bin_155_contig574_2518_2688_-).
- (S)-malate <-> fumarate + H2O in the cytosol. (S)-Malate hydro-lyase, encoded by (bin_155_contig920_5669_5941_-) or (bin_155_contig920_4801_5367_-).

Subsystem: TCA cycle II (plants and fungi)